A KEGG organism pathway
Organism: Neptunomonas concharum (Prokaryotes > Bacteria > other Gammaproteobacteria > Neptunomonas) (part 1 of 8)
Projected from a reference pathway through KEGG orthologs, so not all of it need apply to this organism.

## Reaction sequence 1
1. Acetyl-[acyl-carrier protein] + Malonyl-[acyl-carrier protein] <=> Acetoacetyl-[acp]. Acetyl-[acyl-carrier protein] + Malonyl-[acyl-carrier protein] <=> Acetoacetyl-[acp] + CO2 + Acyl-carrier protein (R04355, EC 2.3.1.179, 2.3.1.41). Catalysed by 3-oxoacyl-[acyl-carrier-protein] synthase I: fabB (F0U83_15585); 3-oxoacyl-[acyl-carrier-protein] synthase II: fabF (F0U83_10150).
2. Acetoacetyl-[acp] <=> (3R)-3-Hydroxybutanoyl-[acyl-carrier protein]. (3R)-3-Hydroxybutanoyl-[acyl-carrier protein] + NADP+ <=> Acetoacetyl-[acp] + NADPH + H+ (R04533, EC 1.1.1.100). Catalysed by 3-oxoacyl-[acyl-carrier protein] reductase: fabG (F0U83_10160), F0U83_12265.
3. (3R)-3-Hydroxybutanoyl-[acyl-carrier protein] <=> But-2-enoyl-[acyl-carrier protein]. (3R)-3-Hydroxybutanoyl-[acyl-carrier protein] <=> But-2-enoyl-[acyl-carrier protein] + H2O (R04428, EC 4.2.1.59). Catalysed by 3-hydroxyacyl-[acyl-carrier protein] dehydratase / trans-2-decenoyl-[acyl-carrier protein] isomerase: fabA (F0U83_15580); 3-hydroxyacyl-[acyl-carrier-protein] dehydratase: fabZ (F0U83_02810).
4. But-2-enoyl-[acyl-carrier protein] <=> Butyryl-[acp]. Butyryl-[acp] + NAD+ <=> But-2-enoyl-[acyl-carrier protein] + NADH + H+ (R04429, EC 1.3.1.9). Catalysed by enoyl-[acyl-carrier protein] reductase I: fabI (F0U83_16490); enoyl-[acyl-carrier protein] reductase / trans-2-enoyl-CoA reductase (NAD+): F0U83_08565. Alternatively: Butyryl-[acp] + NADP+ <=> But-2-enoyl-[acyl-carrier protein] + NADPH + H+ (R04430, EC 1.3.1.10). Catalysed by enoyl-[acyl-carrier protein] reductase I: fabI.
5. Butyryl-[acp] + Malonyl-[acyl-carrier protein] <=> 3-Oxohexanoyl-[acp]. Butyryl-[acp] + Malonyl-[acyl-carrier protein] <=> 3-Oxohexanoyl-[acp] + CO2 + Acyl-carrier protein (R04952, EC 2.3.1.179, 2.3.1.41). Catalysed by 3-oxoacyl-[acyl-carrier-protein] synthase I: fabB; 3-oxoacyl-[acyl-carrier-protein] synthase II: fabF.
6. 3-Oxohexanoyl-[acp] <=> (3R)-3-Hydroxyhexanoyl-[acyl-carrier protein]. (3R)-3-Hydroxyhexanoyl-[acyl-carrier protein] + NADP+ <=> 3-Oxohexanoyl-[acp] + NADPH + H+ (R04953, EC 1.1.1.100). Catalysed by 3-oxoacyl-[acyl-carrier protein] reductase: fabG, F0U83_12265.
7. (3R)-3-Hydroxyhexanoyl-[acyl-carrier protein] <=> trans-Hex-2-enoyl-[acp]. (3R)-3-Hydroxyhexanoyl-[acyl-carrier protein] <=> trans-Hex-2-enoyl-[acp] + H2O (R04954, EC 4.2.1.59). Catalysed by 3-hydroxyacyl-[acyl-carrier protein] dehydratase / trans-2-decenoyl-[acyl-carrier protein] isomerase: fabA; 3-hydroxyacyl-[acyl-carrier-protein] dehydratase: fabZ.
8. trans-Hex-2-enoyl-[acp] <=> Hexanoyl-[acp]. Hexanoyl-[acp] + NAD+ <=> trans-Hex-2-enoyl-[acp] + NADH + H+ (R04955, EC 1.3.1.9). Catalysed by enoyl-[acyl-carrier protein] reductase I: fabI; enoyl-[acyl-carrier protein] reductase / trans-2-enoyl-CoA reductase (NAD+): F0U83_08565. Alternatively: Hexanoyl-[acp] + NADP+ <=> trans-Hex-2-enoyl-[acp] + NADPH + H+ (R04956, EC 1.3.1.10). Catalysed by enoyl-[acyl-carrier protein] reductase I: fabI.
9. Hexanoyl-[acp] + Malonyl-[acyl-carrier protein] <=> 3-Oxooctanoyl-[acp]. Hexanoyl-[acp] + Malonyl-[acyl-carrier protein] <=> 3-Oxooctanoyl-[acp] + CO2 + Acyl-carrier protein (R04957, EC 2.3.1.179, 2.3.1.41). Catalysed by 3-oxoacyl-[acyl-carrier-protein] synthase I: fabB; 3-oxoacyl-[acyl-carrier-protein] synthase II: fabF.
10. 3-Oxooctanoyl-[acp] <=> (3R)-3-Hydroxyoctanoyl-[acyl-carrier protein]. (3R)-3-Hydroxyoctanoyl-[acyl-carrier protein] + NADP+ <=> 3-Oxooctanoyl-[acp] + NADPH + H+ (R04536, EC 1.1.1.100). Catalysed by 3-oxoacyl-[acyl-carrier protein] reductase: fabG, F0U83_12265.
11. (3R)-3-Hydroxyoctanoyl-[acyl-carrier protein] <=> trans-Oct-2-enoyl-[acp]. (3R)-3-Hydroxyoctanoyl-[acyl-carrier protein] <=> trans-Oct-2-enoyl-[acp] + H2O (R04537, EC 4.2.1.59). Catalysed by 3-hydroxyacyl-[acyl-carrier protein] dehydratase / trans-2-decenoyl-[acyl-carrier protein] isomerase: fabA; 3-hydroxyacyl-[acyl-carrier-protein] dehydratase: fabZ.
12. trans-Oct-2-enoyl-[acp] <=> Octanoyl-[acp]. Octanoyl-[acp] + NAD+ <=> trans-Oct-2-enoyl-[acp] + NADH + H+ (R04958, EC 1.3.1.9). Catalysed by enoyl-[acyl-carrier protein] reductase I: fabI; enoyl-[acyl-carrier protein] reductase / trans-2-enoyl-CoA reductase (NAD+): F0U83_08565. Alternatively: Octanoyl-[acp] + NADP+ <=> trans-Oct-2-enoyl-[acp] + NADPH + H+ (R04959, EC 1.3.1.10). Catalysed by enoyl-[acyl-carrier protein] reductase I: fabI.
13. Octanoyl-[acp] + Malonyl-[acyl-carrier protein] <=> 3-Oxodecanoyl-[acp]. Octanoyl-[acp] + Malonyl-[acyl-carrier protein] <=> 3-Oxodecanoyl-[acp] + CO2 + Acyl-carrier protein (R04960, EC 2.3.1.179, 2.3.1.41). Catalysed by 3-oxoacyl-[acyl-carrier-protein] synthase I: fabB; 3-oxoacyl-[acyl-carrier-protein] synthase II: fabF.
14. 3-Oxodecanoyl-[acp] <=> (3R)-3-Hydroxydecanoyl-[acyl-carrier protein]. (3R)-3-Hydroxydecanoyl-[acyl-carrier protein] + NADP+ <=> 3-Oxodecanoyl-[acp] + NADPH (R04534, EC 1.1.1.100). Catalysed by 3-oxoacyl-[acyl-carrier protein] reductase: fabG, F0U83_12265.
15. (3R)-3-Hydroxydecanoyl-[acyl-carrier protein] <=> trans-Dec-2-enoyl-[acp]. (3R)-3-Hydroxydecanoyl-[acyl-carrier protein] <=> trans-Dec-2-enoyl-[acp] + H2O (R04535, EC 4.2.1.59). Catalysed by 3-hydroxyacyl-[acyl-carrier protein] dehydratase / trans-2-decenoyl-[acyl-carrier protein] isomerase: fabA; 3-hydroxyacyl-[acyl-carrier-protein] dehydratase: fabZ.
16. trans-Dec-2-enoyl-[acp] <=> Decanoyl-[acp]. Decanoyl-[acp] + NAD+ <=> trans-Dec-2-enoyl-[acp] + NADH + H+ (R04961, EC 1.3.1.9). Catalysed by enoyl-[acyl-carrier protein] reductase I: fabI; enoyl-[acyl-carrier protein] reductase / trans-2-enoyl-CoA reductase (NAD+): F0U83_08565. Alternatively: Decanoyl-[acp] + NADP+ <=> trans-Dec-2-enoyl-[acp] + NADPH + H+ (R04962, EC 1.3.1.10). Catalysed by enoyl-[acyl-carrier protein] reductase I: fabI.
17. Decanoyl-[acp] + Malonyl-[acyl-carrier protein] <=> 3-Oxododecanoyl-[acp]. Decanoyl-[acp] + Malonyl-[acyl-carrier protein] <=> 3-Oxododecanoyl-[acp] + CO2 + Acyl-carrier protein (R04963, EC 2.3.1.179, 2.3.1.41). Catalysed by 3-oxoacyl-[acyl-carrier-protein] synthase I: fabB; 3-oxoacyl-[acyl-carrier-protein] synthase II: fabF.
18. 3-Oxododecanoyl-[acp] <=> (3R)-3-Hydroxydodecanoyl-[acyl-carrier protein]. (3R)-3-Hydroxydodecanoyl-[acyl-carrier protein] + NADP+ <=> 3-Oxododecanoyl-[acp] + NADPH + H+ (R04964, EC 1.1.1.100). Catalysed by 3-oxoacyl-[acyl-carrier protein] reductase: fabG, F0U83_12265.
19. (3R)-3-Hydroxydodecanoyl-[acyl-carrier protein] <=> trans-Dodec-2-enoyl-[acp]. (3R)-3-Hydroxydodecanoyl-[acyl-carrier protein] <=> trans-Dodec-2-enoyl-[acp] + H2O (R04965, EC 4.2.1.59). Catalysed by 3-hydroxyacyl-[acyl-carrier protein] dehydratase / trans-2-decenoyl-[acyl-carrier protein] isomerase: fabA; 3-hydroxyacyl-[acyl-carrier-protein] dehydratase: fabZ.
20. trans-Dodec-2-enoyl-[acp] <=> Dodecanoyl-[acyl-carrier protein]. Dodecanoyl-[acyl-carrier protein] + NAD+ <=> trans-Dodec-2-enoyl-[acp] + NADH + H+ (R04724, EC 1.3.1.9). Catalysed by enoyl-[acyl-carrier protein] reductase I: fabI; enoyl-[acyl-carrier protein] reductase / trans-2-enoyl-CoA reductase (NAD+): F0U83_08565. Alternatively: Dodecanoyl-[acyl-carrier protein] + NADP+ <=> trans-Dodec-2-enoyl-[acp] + NADPH + H+ (R04725, EC 1.3.1.10). Catalysed by enoyl-[acyl-carrier protein] reductase I: fabI.
21. Dodecanoyl-[acyl-carrier protein] + Malonyl-[acyl-carrier protein] <=> 3-Oxotetradecanoyl-[acp]. Dodecanoyl-[acyl-carrier protein] + Malonyl-[acyl-carrier protein] <=> 3-Oxotetradecanoyl-[acp] + CO2 + Acyl-carrier protein (R04726, EC 2.3.1.179, 2.3.1.41). Catalysed by 3-oxoacyl-[acyl-carrier-protein] synthase I: fabB; 3-oxoacyl-[acyl-carrier-protein] synthase II: fabF.
22. 3-Oxotetradecanoyl-[acp] <=> (3R)-3-Hydroxytetradecanoyl-[acyl-carrier protein]. (3R)-3-Hydroxytetradecanoyl-[acyl-carrier protein] + NADP+ <=> 3-Oxotetradecanoyl-[acp] + NADPH + H+ (R04566, EC 1.1.1.100). Catalysed by 3-oxoacyl-[acyl-carrier protein] reductase: fabG, F0U83_12265.
23. (3R)-3-Hydroxytetradecanoyl-[acyl-carrier protein] <=> trans-Tetradec-2-enoyl-[acp]. (3R)-3-Hydroxytetradecanoyl-[acyl-carrier protein] <=> trans-Tetradec-2-enoyl-[acp] + H2O (R04568, EC 4.2.1.59). Catalysed by 3-hydroxyacyl-[acyl-carrier protein] dehydratase / trans-2-decenoyl-[acyl-carrier protein] isomerase: fabA; 3-hydroxyacyl-[acyl-carrier-protein] dehydratase: fabZ.
24. trans-Tetradec-2-enoyl-[acp] <=> Tetradecanoyl-[acp]. Tetradecanoyl-[acp] + NAD+ <=> trans-Tetradec-2-enoyl-[acp] + NADH + H+ (R04966, EC 1.3.1.9). Catalysed by enoyl-[acyl-carrier protein] reductase I: fabI; enoyl-[acyl-carrier protein] reductase / trans-2-enoyl-CoA reductase (NAD+): F0U83_08565. Alternatively: Tetradecanoyl-[acp] + NADP+ <=> trans-Tetradec-2-enoyl-[acp] + NADPH + H+ (R04967, EC 1.3.1.10). Catalysed by enoyl-[acyl-carrier protein] reductase I: fabI.
25. Tetradecanoyl-[acp] + Malonyl-[acyl-carrier protein] <=> 3-Oxohexadecanoyl-[acp]. Tetradecanoyl-[acp] + Malonyl-[acyl-carrier protein] <=> 3-Oxohexadecanoyl-[acp] + CO2 + Acyl-carrier protein (R04968, EC 2.3.1.179, 2.3.1.41). Catalysed by 3-oxoacyl-[acyl-carrier-protein] synthase I: fabB; 3-oxoacyl-[acyl-carrier-protein] synthase II: fabF.
26. 3-Oxohexadecanoyl-[acp] <=> (3R)-3-Hydroxypalmitoyl-[acyl-carrier protein]. (3R)-3-Hydroxypalmitoyl-[acyl-carrier protein] + NADP+ <=> 3-Oxohexadecanoyl-[acp] + NADPH + H+ (R04543, EC 1.1.1.100). Catalysed by 3-oxoacyl-[acyl-carrier protein] reductase: fabG, F0U83_12265.
27. (3R)-3-Hydroxypalmitoyl-[acyl-carrier protein] <=> trans-Hexadec-2-enoyl-[acp]. (3R)-3-Hydroxypalmitoyl-[acyl-carrier protein] <=> trans-Hexadec-2-enoyl-[acp] + H2O (R04544, EC 4.2.1.59). Catalysed by 3-hydroxyacyl-[acyl-carrier protein] dehydratase / trans-2-decenoyl-[acyl-carrier protein] isomerase: fabA; 3-hydroxyacyl-[acyl-carrier-protein] dehydratase: fabZ.
28. trans-Hexadec-2-enoyl-[acp] <=> Hexadecanoyl-[acp]. Hexadecanoyl-[acp] + NAD+ <=> trans-Hexadec-2-enoyl-[acp] + NADH + H+ (R04969, EC 1.3.1.9). Catalysed by enoyl-[acyl-carrier protein] reductase I: fabI; enoyl-[acyl-carrier protein] reductase / trans-2-enoyl-CoA reductase (NAD+): F0U83_08565. Alternatively: Hexadecanoyl-[acp] + NADP+ <=> trans-Hexadec-2-enoyl-[acp] + NADPH + H+ (R04970, EC 1.3.1.10). Catalysed by enoyl-[acyl-carrier protein] reductase I: fabI.

## Reaction sequence 2 (genes listed for only part of it)
1. Palmitoyl-CoA <=> trans-Hexadec-2-enoyl-CoA. Palmitoyl-CoA + FAD <=> trans-Hexadec-2-enoyl-CoA + FADH2 (R01279, EC 1.3.8.7). Catalysed by acyl-CoA dehydrogenase: F0U83_12785.
2. trans-Hexadec-2-enoyl-CoA <=> (S)-3-Hydroxyhexadecanoyl-CoA. (S)-3-Hydroxyhexadecanoyl-CoA <=> trans-Hexadec-2-enoyl-CoA + H2O (R04738, EC 4.2.1.17). Catalysed by enoyl-CoA hydratase: F0U83_08815; 3-hydroxyacyl-CoA dehydrogenase / enoyl-CoA hydratase / 3-hydroxybutyryl-CoA epimerase / enoyl-CoA isomerase: fadB (F0U83_14270).
3. (S)-3-Hydroxyhexadecanoyl-CoA <=> 3-Oxopalmitoyl-CoA. (S)-3-Hydroxyhexadecanoyl-CoA + NAD+ <=> 3-Oxopalmitoyl-CoA + NADH + H+ (R04737, EC 1.1.1.35). Catalysed by 3-hydroxyacyl-CoA dehydrogenase / enoyl-CoA hydratase / 3-hydroxybutyryl-CoA epimerase / enoyl-CoA isomerase: fadB.
4. 3-Oxopalmitoyl-CoA <=> Tetradecanoyl-CoA + Acetyl-CoA. Tetradecanoyl-CoA + Acetyl-CoA <=> CoA + 3-Oxopalmitoyl-CoA (R03991, EC 2.3.1.16). Catalysed by acetyl-CoA acyltransferase: fadA (F0U83_14265).
5. Tetradecanoyl-CoA <=> trans-Tetradec-2-enoyl-CoA. Tetradecanoyl-CoA + FAD <=> trans-Tetradec-2-enoyl-CoA + FADH2 (R03990, EC 1.3.8.7). Catalysed by acyl-CoA dehydrogenase: F0U83_12785.
6. trans-Tetradec-2-enoyl-CoA <=> (S)-3-Hydroxytetradecanoyl-CoA. (S)-3-Hydroxytetradecanoyl-CoA <=> trans-Tetradec-2-enoyl-CoA + H2O (R04740, EC 4.2.1.17). Catalysed by enoyl-CoA hydratase: F0U83_08815; 3-hydroxyacyl-CoA dehydrogenase / enoyl-CoA hydratase / 3-hydroxybutyryl-CoA epimerase / enoyl-CoA isomerase: fadB.
7. (S)-3-Hydroxytetradecanoyl-CoA <=> 3-Oxotetradecanoyl-CoA. (S)-3-Hydroxytetradecanoyl-CoA + NAD+ <=> 3-Oxotetradecanoyl-CoA + NADH (R04739, EC 1.1.1.35). Catalysed by 3-hydroxyacyl-CoA dehydrogenase / enoyl-CoA hydratase / 3-hydroxybutyryl-CoA epimerase / enoyl-CoA isomerase: fadB.
8. 3-Oxotetradecanoyl-CoA <=> Lauroyl-CoA + Acetyl-CoA. Lauroyl-CoA + Acetyl-CoA <=> CoA + 3-Oxotetradecanoyl-CoA (R03858, EC 2.3.1.16). Catalysed by acetyl-CoA acyltransferase: fadA.
9. Lauroyl-CoA <=> 2-trans-Dodecenoyl-CoA. Lauroyl-CoA + FAD <=> 2-trans-Dodecenoyl-CoA + FADH2 (R03857, EC 1.3.8.7). Catalysed by acyl-CoA dehydrogenase: F0U83_12785.
10. 2-trans-Dodecenoyl-CoA <=> (S)-3-Hydroxydodecanoyl-CoA. (S)-3-Hydroxydodecanoyl-CoA <=> 2-trans-Dodecenoyl-CoA + H2O (R04170, EC 4.2.1.17). Catalysed by enoyl-CoA hydratase: F0U83_08815; 3-hydroxyacyl-CoA dehydrogenase / enoyl-CoA hydratase / 3-hydroxybutyryl-CoA epimerase / enoyl-CoA isomerase: fadB.
11. (S)-3-Hydroxydodecanoyl-CoA <=> 3-Oxododecanoyl-CoA. (S)-3-Hydroxydodecanoyl-CoA + NAD+ <=> 3-Oxododecanoyl-CoA + NADH + H+ (R04741, EC 1.1.1.35). Catalysed by 3-hydroxyacyl-CoA dehydrogenase / enoyl-CoA hydratase / 3-hydroxybutyryl-CoA epimerase / enoyl-CoA isomerase: fadB.
12. 3-Oxododecanoyl-CoA <=> Decanoyl-CoA + Acetyl-CoA. Decanoyl-CoA + Acetyl-CoA <=> CoA + 3-Oxododecanoyl-CoA (R04742, EC 2.3.1.16). Catalysed by acetyl-CoA acyltransferase: fadA.
13. Decanoyl-CoA <=> trans-Dec-2-enoyl-CoA. Decanoyl-CoA + FAD <=> trans-Dec-2-enoyl-CoA + FADH2 (R04754, EC 1.3.8.7). Catalysed by acyl-CoA dehydrogenase: F0U83_12785.
14. trans-Dec-2-enoyl-CoA <=> (S)-Hydroxydecanoyl-CoA. (S)-Hydroxydecanoyl-CoA <=> trans-Dec-2-enoyl-CoA + H2O (R04744, EC 4.2.1.17). Catalysed by enoyl-CoA hydratase: F0U83_08815; 3-hydroxyacyl-CoA dehydrogenase / enoyl-CoA hydratase / 3-hydroxybutyryl-CoA epimerase / enoyl-CoA isomerase: fadB.
15. (S)-Hydroxydecanoyl-CoA <=> 3-Oxodecanoyl-CoA. Reaction R04743. No gene is listed for this step.
16. 3-Oxodecanoyl-CoA <=> Octanoyl-CoA + Acetyl-CoA. Octanoyl-CoA + Acetyl-CoA <=> CoA + 3-Oxodecanoyl-CoA (R03778, EC 2.3.1.16). Catalysed by acetyl-CoA acyltransferase: fadA.
17. Octanoyl-CoA <=> trans-Oct-2-enoyl-CoA. Octanoyl-CoA + FAD <=> trans-Oct-2-enoyl-CoA + FADH2 (R03777, EC 1.3.8.7). Catalysed by acyl-CoA dehydrogenase: F0U83_12785.
18. trans-Oct-2-enoyl-CoA <=> (S)-3-Hydroxyoctanoyl-CoA. (S)-3-Hydroxyoctanoyl-CoA <=> trans-Oct-2-enoyl-CoA + H2O (R04746, EC 4.2.1.17). Catalysed by enoyl-CoA hydratase: F0U83_08815; 3-hydroxyacyl-CoA dehydrogenase / enoyl-CoA hydratase / 3-hydroxybutyryl-CoA epimerase / enoyl-CoA isomerase: fadB.
19. (S)-3-Hydroxyoctanoyl-CoA <=> 3-Oxooctanoyl-CoA. (S)-3-Hydroxyoctanoyl-CoA + NAD+ <=> 3-Oxooctanoyl-CoA + NADH + H+ (R04745, EC 1.1.1.35). Catalysed by 3-hydroxyacyl-CoA dehydrogenase / enoyl-CoA hydratase / 3-hydroxybutyryl-CoA epimerase / enoyl-CoA isomerase: fadB.
20. 3-Oxooctanoyl-CoA <=> Hexanoyl-CoA + Acetyl-CoA. Hexanoyl-CoA + Acetyl-CoA <=> CoA + 3-Oxooctanoyl-CoA (R04747, EC 2.3.1.16). Catalysed by acetyl-CoA acyltransferase: fadA.
21. Hexanoyl-CoA <=> trans-Hex-2-enoyl-CoA. Hexanoyl-CoA + FAD <=> trans-Hex-2-enoyl-CoA + FADH2 (R04751, EC 1.3.8.7). Catalysed by acyl-CoA dehydrogenase: F0U83_12785.
22. trans-Hex-2-enoyl-CoA <=> (S)-Hydroxyhexanoyl-CoA. (S)-Hydroxyhexanoyl-CoA <=> trans-Hex-2-enoyl-CoA + H2O (R04749, EC 4.2.1.17). Catalysed by enoyl-CoA hydratase: F0U83_08815; 3-hydroxyacyl-CoA dehydrogenase / enoyl-CoA hydratase / 3-hydroxybutyryl-CoA epimerase / enoyl-CoA isomerase: fadB.
23. (S)-Hydroxyhexanoyl-CoA <=> 3-Oxohexanoyl-CoA. (S)-Hydroxyhexanoyl-CoA + NAD+ <=> 3-Oxohexanoyl-CoA + NADH + H+ (R04748, EC 1.1.1.35). Catalysed by 3-hydroxyacyl-CoA dehydrogenase / enoyl-CoA hydratase / 3-hydroxybutyryl-CoA epimerase / enoyl-CoA isomerase: fadB.
24. 3-Oxohexanoyl-CoA <=> Butanoyl-CoA + Acetyl-CoA. Acetyl-CoA + Butanoyl-CoA <=> CoA + 3-Oxohexanoyl-CoA (R01177, EC 2.3.1.16, 2.3.1.9). Catalysed by acetyl-CoA C-acetyltransferase: F0U83_05085, F0U83_06955, F0U83_14400, F0U83_15185; acetyl-CoA acyltransferase: fadA.
25. Butanoyl-CoA <=> Crotonoyl-CoA. Butanoyl-CoA + FAD <=> FADH2 + Crotonoyl-CoA (R01175, EC 1.3.8.7). Catalysed by acyl-CoA dehydrogenase: F0U83_12785.
26. Crotonoyl-CoA <=> (S)-3-Hydroxybutanoyl-CoA. (S)-3-Hydroxybutanoyl-CoA <=> Crotonoyl-CoA + H2O (R03026, EC 4.2.1.17). Catalysed by enoyl-CoA hydratase: F0U83_08815; 3-hydroxyacyl-CoA dehydrogenase / enoyl-CoA hydratase / 3-hydroxybutyryl-CoA epimerase / enoyl-CoA isomerase: fadB.
27. (S)-3-Hydroxybutanoyl-CoA <=> Acetoacetyl-CoA. (S)-3-Hydroxybutanoyl-CoA + NAD+ <=> Acetoacetyl-CoA + NADH + H+ (R01975, EC 1.1.1.35). Catalysed by 3-hydroxyacyl-CoA dehydrogenase / enoyl-CoA hydratase / 3-hydroxybutyryl-CoA epimerase / enoyl-CoA isomerase: fadB.
28. Acetoacetyl-CoA <=> Acetyl-CoA. 2 Acetyl-CoA <=> CoA + Acetoacetyl-CoA (R00238, EC 2.3.1.16, 2.3.1.9). Catalysed by acetyl-CoA C-acetyltransferase: F0U83_05085, F0U83_06955, F0U83_14400, F0U83_15185; acetyl-CoA acyltransferase: fadA.

## Reaction sequence 3
1. Catechol <=> 2-Hydroxymuconate semialdehyde. Catechol + Oxygen <=> 2-Hydroxymuconate semialdehyde (R00816, EC 1.13.11.2). Catalysed by catechol 2,3-dioxygenase: F0U83_03035.
2. 2-Hydroxymuconate semialdehyde <=> 2-Hydroxymuconate. 2-Hydroxymuconate semialdehyde + NAD+ + H2O <=> 2-Hydroxymuconate + NADH + H+ (R02762, EC 1.2.1.85). Catalysed by aminomuconate-semialdehyde/2-hydroxymuconate-6-semialdehyde dehydrogenase: F0U83_03040.
3. 2-Hydroxymuconate <=> gamma-Oxalocrotonate (R03966, EC 5.3.2.6). Catalysed by 4-oxalocrotonate tautomerase: F0U83_03065.
4. gamma-Oxalocrotonate <=> 2-Hydroxy-2,4-pentadienoate. gamma-Oxalocrotonate <=> 2-Hydroxy-2,4-pentadienoate + CO2 (R02602, EC 4.1.1.77). Catalysed by 2-oxo-3-hexenedioate decarboxylase: dmpH (F0U83_03060).
5. 2-Hydroxy-2,4-pentadienoate <=> 4-Hydroxy-2-oxopentanoate. 2-Hydroxy-2,4-pentadienoate + H2O <=> 4-Hydroxy-2-oxopentanoate (R02601, EC 4.2.1.80). Catalysed by 2-oxopent-4-enoate/cis-2-oxohex-4-enoate hydratase: dmpE (F0U83_03045).
6. 4-Hydroxy-2-oxopentanoate <=> Pyruvate + Acetaldehyde. Acetaldehyde + Pyruvate <=> 4-Hydroxy-2-oxopentanoate (R00750, EC 4.1.3.39). Catalysed by 4-hydroxy-2-oxovalerate/4-hydroxy-2-oxohexanoate aldolase: dmpG (F0U83_03055).
7. Acetaldehyde <=> Acetyl-CoA. Acetaldehyde + CoA + NAD+ <=> Acetyl-CoA + NADH + H+ (R00228, EC 1.2.1.10). Catalysed by acetaldehyde/propanal dehydrogenase: F0U83_03050.
8. New starting compound: 4-Methylcatechol <=> 2-Hydroxy-5-methyl-cis,cis-muconic semialdehyde. 4-Methylcatechol + Oxygen <=> 2-Hydroxy-5-methyl-cis,cis-muconic semialdehyde (R05295, EC 1.13.11.2). Catalysed by catechol 2,3-dioxygenase: F0U83_03035.
9. 2-Hydroxy-5-methyl-cis,cis-muconic semialdehyde <=> 2-Hydroxy-5-methyl-cis,cis-muconate. 2-Hydroxy-5-methyl-cis,cis-muconic semialdehyde + NAD+ + H2O <=> 2-Hydroxy-5-methyl-cis,cis-muconate + NADH + H+ (R05353, EC 1.2.1.85). Catalysed by aminomuconate-semialdehyde/2-hydroxymuconate-6-semialdehyde dehydrogenase: F0U83_03040.
10. 2-Hydroxy-5-methyl-cis,cis-muconate <=> 2-Oxo-5-methyl-cis-muconate (R05389, EC 5.3.2.6). Catalysed by 4-oxalocrotonate tautomerase: F0U83_03065.
11. 2-Oxo-5-methyl-cis-muconate <=> 2-Hydroxy-cis-hex-2,4-dienoate. 2-Oxo-5-methyl-cis-muconate <=> 2-Hydroxy-cis-hex-2,4-dienoate + CO2 (R05374, EC 4.1.1.77). Catalysed by 2-oxo-3-hexenedioate decarboxylase: dmpH.
12. 2-Hydroxy-cis-hex-2,4-dienoate <=> 4-Hydroxy-2-oxohexanoic acid. 2-Hydroxy-cis-hex-2,4-dienoate + H2O <=> 4-Hydroxy-2-oxohexanoic acid (R05864, EC 4.2.1.132). Catalysed by 2-oxopent-4-enoate/cis-2-oxohex-4-enoate hydratase: dmpE.
13. 4-Hydroxy-2-oxohexanoic acid <=> Pyruvate + Propanal. Propanal + Pyruvate <=> 4-Hydroxy-2-oxohexanoic acid (R05298, EC 4.1.3.43). Catalysed by 4-hydroxy-2-oxovalerate/4-hydroxy-2-oxohexanoate aldolase: dmpG.
14. Propanal <=> Propanoyl-CoA. Propanal + NAD+ + CoA <=> Propanoyl-CoA + NADH + H+ (R09097, EC 1.2.1.87). Catalysed by acetaldehyde/propanal dehydrogenase: F0U83_03050.

## Reaction sequence 4
1. Acetyl-CoA + Oxaloacetate <=> Citrate. Citrate + CoA <=> Acetyl-CoA + H2O + Oxaloacetate (R00351, EC 2.3.3.1, 2.3.3.5). Catalysed by citrate synthase: gltA (F0U83_05640); 2-methylcitrate synthase: prpC (F0U83_09595).
2. Citrate <=> Isocitrate. Citrate <=> cis-Aconitate + H2O (R01325, EC 4.2.1.3). Catalysed by aconitate hydratase 2 / 2-methylisocitrate dehydratase: acnB (F0U83_08360). Then: Isocitrate <=> cis-Aconitate + H2O (R01900, EC 4.2.1.3). Catalysed by aconitate hydratase 2 / 2-methylisocitrate dehydratase: acnB. Alternatively: Citrate <=> Isocitrate (R01324, EC 4.2.1.3). Catalysed by aconitate hydratase 2 / 2-methylisocitrate dehydratase: acnB.
3. Isocitrate <=> 2-Oxoglutarate. Isocitrate + NADP+ <=> Oxalosuccinate + NADPH + H+ (R01899, EC 1.1.1.42). Catalysed by isocitrate dehydrogenase: F0U83_10465. Then: Oxalosuccinate <=> 2-Oxoglutarate + CO2 (R00268, EC 1.1.1.42). Catalysed by isocitrate dehydrogenase: F0U83_10465. Alternatively: Isocitrate + NADP+ <=> 2-Oxoglutarate + CO2 + NADPH + H+ (R00267, EC 1.1.1.42). Catalysed by isocitrate dehydrogenase: F0U83_10465.
4. 2-Oxoglutarate + Enzyme N6-(lipoyl)lysine => [Dihydrolipoyllysine-residue succinyltransferase] S-succinyldihydrolipoyllysine. 2-Oxoglutarate + Thiamin diphosphate <=> 3-Carboxy-1-hydroxypropyl-ThPP + CO2 (R00621, EC 1.2.4.2). Catalysed by 2-oxoglutarate dehydrogenase E1 component: F0U83_05665. Then: 3-Carboxy-1-hydroxypropyl-ThPP + Enzyme N6-(lipoyl)lysine <=> [Dihydrolipoyllysine-residue succinyltransferase] S-succinyldihydrolipoyllysine + Thiamin diphosphate (R03316, EC 1.2.4.2). Catalysed by 2-oxoglutarate dehydrogenase E1 component: F0U83_05665. Alternatively: 2-Oxoglutarate + Enzyme N6-(lipoyl)lysine <=> [Dihydrolipoyllysine-residue succinyltransferase] S-succinyldihydrolipoyllysine + CO2 (R01700, EC 1.2.4.2). Catalysed by 2-oxoglutarate dehydrogenase E1 component: F0U83_05665.
5. [Dihydrolipoyllysine-residue succinyltransferase] S-succinyldihydrolipoyllysine => Succinyl-CoA + Enzyme N6-(dihydrolipoyl)lysine. Succinyl-CoA + Enzyme N6-(dihydrolipoyl)lysine <=> CoA + [Dihydrolipoyllysine-residue succinyltransferase] S-succinyldihydrolipoyllysine (R02570, EC 2.3.1.61). Catalysed by 2-oxoglutarate dehydrogenase E2 component (dihydrolipoamide succinyltransferase): odhB (F0U83_05670).
6. Enzyme N6-(dihydrolipoyl)lysine <=> Enzyme N6-(lipoyl)lysine. Enzyme N6-(dihydrolipoyl)lysine + NAD+ <=> Enzyme N6-(lipoyl)lysine + NADH + H+ (R07618, EC 1.8.1.4). Catalysed by dihydrolipoyl dehydrogenase: F0U83_01195, lpdA (F0U83_05675).
7. Succinyl-CoA <=> Succinate. ATP + Succinate + CoA <=> ADP + Orthophosphate + Succinyl-CoA (R00405, EC 6.2.1.5). Catalysed by succinyl-CoA synthetase alpha subunit: sucD (F0U83_05685); succinyl-CoA synthetase beta subunit: sucC (F0U83_05680).
8. Succinate <=> Fumarate. Quinone + Succinate <=> Hydroquinone + Fumarate (R02164, EC 1.3.5.1). Catalysed by succinate dehydrogenase flavoprotein subunit: F0U83_05655; succinate dehydrogenase iron-sulfur subunit: F0U83_05660; succinate dehydrogenase cytochrome b subunit: sdhC (F0U83_05645); succinate dehydrogenase membrane anchor subunit: sdhD (F0U83_05650).
9. Fumarate <=> (S)-Malate. (S)-Malate <=> Fumarate + H2O (R01082, EC 4.2.1.2). Catalysed by fumarate hydratase, class I: F0U83_12045.
10. (S)-Malate <=> Oxaloacetate. (S)-Malate + NAD+ <=> Oxaloacetate + NADH + H+ (R00342, EC 1.1.1.37). Catalysed by malate dehydrogenase: F0U83_10110. Alternatively: (S)-Malate + Quinone <=> Oxaloacetate + Hydroquinone (R00361, EC 1.1.5.4). Catalysed by malate dehydrogenase (quinone): mqo (F0U83_11060).

## Reaction sequence 5 (genes listed for only part of it)
1. GTP <=> Formamidopyrimidine nucleoside triphosphate. GTP + H2O <=> Formamidopyrimidine nucleoside triphosphate (R00428, EC 3.5.4.16). Catalysed by GTP cyclohydrolase IA: folE (F0U83_00700), folE (F0U83_06785); GTP cyclohydrolase IB: F0U83_06700.
2. Formamidopyrimidine nucleoside triphosphate <=> 2,5-Diaminopyrimidine nucleoside triphosphate. Formamidopyrimidine nucleoside triphosphate + H2O <=> 2,5-Diaminopyrimidine nucleoside triphosphate + Formate (R05046, EC 3.5.4.16). Catalysed by GTP cyclohydrolase IA: folE; GTP cyclohydrolase IB: F0U83_06700.
3. 2,5-Diaminopyrimidine nucleoside triphosphate <=> 2,5-Diamino-6-(5'-triphosphoryl-3',4'-trihydroxy-2'-oxopentyl)-amino-4-oxopyrimidine (R05048, EC 3.5.4.16). Catalysed by GTP cyclohydrolase IA: folE; GTP cyclohydrolase IB: F0U83_06700.
4. 2,5-Diamino-6-(5'-triphosphoryl-3',4'-trihydroxy-2'-oxopentyl)-amino-4-oxopyrimidine <=> 7,8-Dihydroneopterin 3'-triphosphate. 7,8-Dihydroneopterin 3'-triphosphate + H2O <=> 2,5-Diamino-6-(5'-triphosphoryl-3',4'-trihydroxy-2'-oxopentyl)-amino-4-oxopyrimidine (R04639, EC 3.5.4.16). Catalysed by GTP cyclohydrolase IA: folE; GTP cyclohydrolase IB: F0U83_06700.
5. 7,8-Dihydroneopterin 3'-triphosphate <=> Dihydroneopterin phosphate. Reaction R04638. No gene is listed for this step.
6. Dihydroneopterin phosphate <=> 7,8-Dihydroneopterin. Reaction R04621. No gene is listed for this step.
  Alternative to steps 5-6: 7,8-Dihydroneopterin 3'-triphosphate <=> 7,8-Dihydroneopterin. 7,8-Dihydroneopterin 3'-triphosphate + 3 H2O <=> 7,8-Dihydroneopterin + 3 Orthophosphate (R04620, EC 3.1.3.1). Catalysed by alkaline phosphatase D: F0U83_07435.
7. 7,8-Dihydroneopterin <=> 6-(Hydroxymethyl)-7,8-dihydropterin. 7,8-Dihydroneopterin <=> Glycolaldehyde + 6-(Hydroxymethyl)-7,8-dihydropterin (R03504, EC 4.1.2.25). Catalysed by 7,8-dihydroneopterin aldolase/epimerase/oxygenase: folB (F0U83_03760).
8. 6-(Hydroxymethyl)-7,8-dihydropterin <=> 6-Hydroxymethyl-7,8-dihydropterin diphosphate. ATP + 6-(Hydroxymethyl)-7,8-dihydropterin <=> AMP + 6-Hydroxymethyl-7,8-dihydropterin diphosphate (R03503, EC 2.7.6.3). Catalysed by 2-amino-4-hydroxy-6-hydroxymethyldihydropteridine diphosphokinase: folK (F0U83_03765), folK (F0U83_15170).
9. From the product of step 7: 6-(Hydroxymethyl)-7,8-dihydropterin <=> Dihydropteroate. 6-(Hydroxymethyl)-7,8-dihydropterin + 4-Aminobenzoate <=> Dihydropteroate + H2O (R03066, EC 2.5.1.15). Catalysed by dihydropteroate synthase: folP (F0U83_15275).
10. From the product of step 8: 6-Hydroxymethyl-7,8-dihydropterin diphosphate <=> Dihydropteroate. 6-Hydroxymethyl-7,8-dihydropterin diphosphate + 4-Aminobenzoate <=> Diphosphate + Dihydropteroate (R03067, EC 2.5.1.15). Catalysed by dihydropteroate synthase: folP.
11. Dihydropteroate <=> Dihydrofolate. ATP + Dihydropteroate + L-Glutamate <=> ADP + Orthophosphate + Dihydrofolate (R02237, EC 6.3.2.12, 6.3.2.17). Catalysed by dihydrofolate synthase / folylpolyglutamate synthase: folC (F0U83_09650).
12. Dihydrofolate <=> Tetrahydrofolate. Tetrahydrofolate + NAD+ <=> Dihydrofolate + NADH + H+ (R00936, EC 1.5.1.3). Catalysed by dihydrofolate reductase: F0U83_15880; dihydromonapterin reductase / dihydrofolate reductase: folM (F0U83_05565). Alternatively: Tetrahydrofolate + NADP+ <=> Dihydrofolate + NADPH + H+ (R00939, EC 1.5.1.3). Catalysed by dihydrofolate reductase: F0U83_15880; dihydromonapterin reductase / dihydrofolate reductase: folM.

## Reaction sequence 6
1. 5-Phospho-alpha-D-ribose 1-diphosphate + L-Glutamine <=> 5-Phosphoribosylamine. 5-Phosphoribosylamine + Diphosphate + L-Glutamate <=> L-Glutamine + 5-Phospho-alpha-D-ribose 1-diphosphate + H2O (R01072, EC 2.4.2.14). Catalysed by amidophosphoribosyltransferase: purF (F0U83_09635).
2. 5-Phosphoribosylamine <=> 5'-Phosphoribosylglycinamide. ATP + 5-Phosphoribosylamine + Glycine <=> ADP + Orthophosphate + 5'-Phosphoribosylglycinamide (R04144, EC 6.3.4.13). Catalysed by phosphoribosylamine---glycine ligase: purD (F0U83_13210).
3. 5'-Phosphoribosylglycinamide <=> 5'-Phosphoribosyl-N-formylglycinamide. 10-Formyltetrahydrofolate + 5'-Phosphoribosylglycinamide <=> Tetrahydrofolate + 5'-Phosphoribosyl-N-formylglycinamide (R04325, EC 2.1.2.2). Catalysed by phosphoribosylglycinamide formyltransferase 1: purN (F0U83_06990). Alternatively: Formate + ATP + 5'-Phosphoribosylglycinamide <=> ADP + Orthophosphate + 5'-Phosphoribosyl-N-formylglycinamide (R06974, EC 6.3.1.21). Catalysed by phosphoribosylglycinamide formyltransferase 2: purT (F0U83_10410).
4. 5'-Phosphoribosyl-N-formylglycinamide <=> 2-(Formamido)-N1-(5'-phosphoribosyl)acetamidine. ATP + 5'-Phosphoribosyl-N-formylglycinamide + L-Glutamine + H2O <=> ADP + Orthophosphate + 2-(Formamido)-N1-(5'-phosphoribosyl)acetamidine + L-Glutamate (R04463, EC 6.3.5.3). Catalysed by phosphoribosylformylglycinamidine synthase: purL (F0U83_04105).
5. 2-(Formamido)-N1-(5'-phosphoribosyl)acetamidine <=> Aminoimidazole ribotide. ATP + 2-(Formamido)-N1-(5'-phosphoribosyl)acetamidine <=> ADP + Orthophosphate + Aminoimidazole ribotide (R04208, EC 6.3.3.1). Catalysed by phosphoribosylformylglycinamidine cyclo-ligase: purM (F0U83_06995).

Name of this pathway: Metabolic pathways - Neptunomonas concharum
KEGG pathway ncu01100
Class: Pathway map
